dTDP-D-desosamine biosynthesis in an organism or community that the file does not name
Subsystem of akk_GCF_023516715.1 (Zhangjyfree/fast-mic-manuscript), a genome-scale metabolic model of an organism or community that the file does not name. It holds 3 reactions and 2 genes.

1. dTTP:alpha-D-glucose-1-phosphate thymidylyltransferase (rxn01675_c0), EC 2.7.7.24
   Glucose-1-phosphate + TTP ⇌ PPi + dTDPglucose  (cytosol)
   Genes: NZ_JAMGSI010000001_1_5

2. dTDPglucose 4,6-hydro-lyase (rxn01997_c0), EC 4.2.1.46
   dTDPglucose → H2O + dTDP-4-oxo-6-deoxy-D-glucose  (cytosol)
   Genes: NZ_JAMGSI010000001_1_4

3. dTDP-4-amino-4,6-dideoxy-D-galactose:2-oxoglutarate aminotransferase (rxn03066_c0), EC 2.6.1.59
   2-Oxoglutarate + dTDP-4-amino-4,6-dideoxy-D-galactose ⇌ L-Glutamate + dTDP-4-oxo-6-deoxy-D-glucose  (cytosol)